Phenylalanine, tyrosine and tryptophan biosynthesis in an organism or community that the file does not name
Subsystem of SRR9222242.asm1 (Gibbons-Lab/2021_microbiome_course_data), a genome-scale metabolic model of an organism or community that the file does not name. It holds 4 reactions and 5 genes.
The model file names no subsystems; reactions are grouped by the subsystem or pathway that their identifiers have in BiGG, VMH, KEGG or MetaCyc, so a group may be only a fragment of its pathway.

1. Anthranilate synthase 2 (ANS2), EC 4.1.3.27
   Chorismate + Ammonium => Anthranilate + H2O + H+ + Pyruvate  (cytosol)
   Genes: k141_28_32 or k141_28_33 or (k141_28_32 and k141_28_33)
   KEGG R00985; MetaNetX MNXR95844

2. L-Arogenate hydro-lyase (AROH), EC 4.2.1.51, 4.2.1.91
   L-Arogenate => CO2 + H2O + L-Phenylalanine  (cytosol)
   Genes: k141_12_49 or k141_69_10
   Rhea 12536, 12537; KEGG R00691; MetaNetX MNXR95958

3. Quinate dehydrogenase  NADP (QUIDHy)
   Nicotinamide adenine dinucleotide phosphate + Quinate <=> 3-Dehydroquinate + H+ + Nicotinamide adenine dinucleotide phosphate - reduced  (cytosol)
   Genes: k141_12_41

4. SKDH_1
   3-Dehydroshikimate + H+ + Nicotinamide adenine dinucleotide - reduced => Nicotinamide adenine dinucleotide + Shikimate  (cytosol)
   Genes: k141_12_41